# Fructose and mannose metabolism - Listeria monocytogenes J0161
KEGG pathway lmj00051
Organism: Listeria monocytogenes J0161 (Prokaryotes > Bacteria > Bacilli > Listeria)
Projected from a reference pathway through KEGG orthologs, so not all of it need apply to this organism.
Class: Metabolism > Carbohydrate metabolism

[GDP-Man biosynthesis, Fru-6P => GDP-Man (module M01000, partly present)]
(1) D-Fructose 6-phosphate <=> D-Mannose 6-phosphate. D-Mannose 6-phosphate <=> D-Fructose 6-phosphate (R00772, EC 5.3.1.8). Catalysed by mannose-6-phosphate isomerase: LMOG_01109.
(2) D-Mannose 6-phosphate <=> D-Mannose 1-phosphate (R01818, EC 5.4.2.8). Catalysed by phosphomannomutase: LMOG_00866.
(3) D-Mannose 1-phosphate => GDP-mannose. Reaction R00885. No gene is listed for this step.

[Further reactions]
- D-Fructose => D-Fructose 6-phosphate. ATP + D-Fructose <=> ADP + D-Fructose 6-phosphate (R00760, EC 2.7.1.4). Catalysed by fructokinase: LMOG_00926.
- D-Fructose 6-phosphate => D-Fructose 1,6-bisphosphate. ATP + D-Fructose 6-phosphate <=> ADP + D-Fructose 1,6-bisphosphate (R00756, EC 2.7.1.11). Catalysed by 6-phosphofructokinase 1: LMOG_00124.
- D-Fructose 1,6-bisphosphate => D-Fructose 6-phosphate. D-Fructose 1,6-bisphosphate + H2O <=> D-Fructose 6-phosphate + Orthophosphate (R00762, EC 3.1.3.11). Catalysed by fructose-1,6-bisphosphatase III: LMOG_00908.
- D-Fructose 1,6-bisphosphate <=> D-Glyceraldehyde 3-phosphate. D-Fructose 1,6-bisphosphate <=> Glycerone phosphate + D-Glyceraldehyde 3-phosphate (R01068, EC 4.1.2.13). Catalysed by fructose-bisphosphate aldolase, class II: LMOG_01082, LMOG_01083, LMOG_02723.
- D-Glyceraldehyde 3-phosphate <=> Glycerone phosphate (R01015, EC 5.3.1.1). Catalysed by triosephosphate isomerase (TIM): LMOG_02407, LMOG_02738.
- D-Fructose 1-phosphate <=> Glycerone phosphate + D-Glyceraldehyde (R02568, EC 4.1.2.13). Catalysed by fructose-bisphosphate aldolase, class II: LMOG_01082, LMOG_01083, LMOG_02723.
- D-Fructose 1-phosphate => D-Fructose 1,6-bisphosphate. ATP + D-Fructose 1-phosphate <=> ADP + D-Fructose 1,6-bisphosphate (R13203, EC 2.7.1.56). Catalysed by 1-phosphofructokinase: LMOG_01130, LMOG_03182.
- D-Fructose => D-Fructose 1-phosphate. Protein N(pi)-phospho-L-histidine + D-Fructose <=> Protein histidine + D-Fructose 1-phosphate (R03232, EC 2.7.1.202). Catalysed by fructose PTS system EIIA component: LMOG_01079, LMOG_02120, LMOG_02654, LMOG_02681, LMOG_02725; fructose PTS system EIIB component: LMOG_01080, LMOG_02653, LMOG_02680; fructose PTS system EIIBC or EIIC component: LMOG_01081, LMOG_01764, LMOG_02652, LMOG_02679, LMOG_02724, LMOG_03183.
- D-Mannose => D-Mannose 6-phosphate. Protein N(pi)-phospho-L-histidine + D-Mannose <=> Protein histidine + D-Mannose 6-phosphate (R02630, EC 2.7.1.191). Catalysed by mannose PTS system EIIA component: LMOG_01237, LMOG_01610, LMOG_03292; mannose PTS system EIIAB component: LMOG_01517; mannose PTS system EIIC component: LMOG_01516, LMOG_01608, LMOG_01951; mannose PTS system EIID component: LMOG_01515, LMOG_01607, LMOG_01952.
- L-Rhamnose <=> L-Rhamnulose (R02437, EC 5.3.1.14). Catalysed by L-rhamnose isomerase: LMOG_01642.
- L-Rhamnulose => L-Rhamnulose 1-phosphate. ATP + L-Rhamnulose <=> ADP + L-Rhamnulose 1-phosphate (R03014, EC 2.7.1.5). Catalysed by rhamnulokinase: LMOG_01641.
- L-Rhamnulose 1-phosphate => (S)-Lactaldehyde + Glycerone phosphate. L-Rhamnulose 1-phosphate <=> Glycerone phosphate + (S)-Lactaldehyde (R02263, EC 4.1.2.19). Catalysed by rhamnulose-1-phosphate aldolase: LMOG_01643.
- D-Sorbitol <=> D-Fructose. D-Sorbitol + NAD+ <=> D-Fructose + NADH + H+ (R00875, EC 1.1.1.14). Catalysed by L-iditol 2-dehydrogenase: LMOG_01843, LMOG_01844, LMOG_02260.
- D-Sorbitol => Sorbitol 6-phosphate. Protein N(pi)-phospho-L-histidine + D-Sorbitol <=> Protein histidine + Sorbitol 6-phosphate (R05820, EC 2.7.1.198). Catalysed by glucitol/sorbitol PTS system EIIA component: LMOG_02214; glucitol/sorbitol PTS system EIIB component: LMOG_02213; glucitol/sorbitol PTS system EIIC component: LMOG_02212.
- L-Fuculose 1-phosphate => (S)-Lactaldehyde + Glycerone phosphate. L-Fuculose 1-phosphate <=> Glycerone phosphate + (S)-Lactaldehyde (R02262, EC 4.1.2.17). Catalysed by L-fuculose-phosphate aldolase: LMOG_01131.
- D-Allose 6-phosphate <=> D-Allulose 6-phosphate (R09030, EC 5.3.1.6). Catalysed by ribose 5-phosphate isomerase B: LMOG_01832, LMOG_01845, LMOG_01999, LMOG_02268, LMOG_02739.
- Mannitol => D-Mannitol 1-phosphate. Protein N(pi)-phospho-L-histidine + Mannitol <=> Protein histidine + D-Mannitol 1-phosphate (R02704, EC 2.7.1.197). Catalysed by mannitol PTS system EIIA component: LMOG_01695; mannitol PTS system EIICBA or EIICB component: LMOG_01693.
